One subsystem of Skeletal Muscle ['T1(81384)'] (ACabbia/tissueModels-distance), a genome-scale metabolic model of an organism or community that the file does not name: 5 reactions and 5 genes.
The model file names no subsystems; reactions are grouped by the subsystem or pathway that their identifiers have in BiGG, VMH, KEGG or MetaCyc, so a group may be only a fragment of its pathway.

1. RE0830
   4a-hydroxytetrahydrobiopterin <=> 7,8-dihydrobiopterin + water  (nucleus)
   Genes: HGNC:24474 or HGNC:8646

2. RE2660
   O2-4a-cyclic-tetrahydrobiopterin <=> 7,8-dihydrobiopterin  (nucleus)
   Genes: HGNC:24474 or HGNC:8646

3. RE1709
   4a-hydroxytetrahydrobiopterin <=> O2-4a-cyclic-tetrahydrobiopterin + water  (nucleus)
   Genes: HGNC:24474 or HGNC:8646

4. NADPH:6,7-dihydropteridine oxidoreductase Folate biosynthesis EC:1.5.1.34
   6,7-dihydrobiopterin + proton + NADPH(4-) => NADP(3-) + 5,6,7,8-tetrahydrobiopterin  (cytoplasm)
   Genes: HGNC:9752

5. L-Tryptophan,tetrahydrobiopterin:oxygen oxidoreductase (5-hydroxylating) Tryptophan metabolism EC:1.14.16.4
   dioxygen + 5,6,7,8-tetrahydrobiopterin + L-tryptophan <=> 5-hydroxy-L-tryptophan + 6,7-dihydrobiopterin + water  (cytoplasm)
   Genes: HGNC:12008 or HGNC:20692

Subsystem: TETRAHYDROBIOPTERIN METABOLISM